Starch and sucrose metabolism in Carica papaya
Subsystem of Carica_papaya_SEED_model (dengxiao01/model_contorl), a genome-scale metabolic model of Carica papaya. It holds 10 reactions and 18 genes.
The model file names no subsystems; reactions are grouped by the subsystem or pathway that their identifiers have in BiGG, VMH, KEGG or MetaCyc, so a group may be only a fragment of its pathway.

reaction | equation | compartment | EC | gene rule | PMID
UDP D glucuronate carboxy lyase UDP D xylose forming | H+ + UDPglucuronate => CO2 + UDP-xylose | cytosol_0 | 4.1.1.35 | evm.model.supercontig_190.9 or evm.model.supercontig_9.262 or evm.model.supercontig_1.388 or evm.model.supercontig_47.43 or evm.model.supercontig_114.6 | -
sucrose alpha glucohydrolase d0 | H2O + Sucrose => ALPHA-D-GLUCOSE + FRUCTOSE | stroma_0 | 3.2.1.20, 3.2.1.26, 3.2.1.48 | evm.model.supercontig_9.1 or evm.model.supercontig_37.198 | -
ATP:D-fructose 6-phosphotransferase | ATP + FRUCTOSE => ADP + H+ + 6-O-phosphonato-beta-D-fructofuranose | stroma_0 | 2.7.1.1, 2.7.1.4 | evm.model.supercontig_116.34 or evm.model.supercontig_21.231 or evm.model.supercontig_21.232 or evm.model.supercontig_9.297 | -
sucrose alpha glucohydrolase m0 | H2O + Sucrose => ALPHA-D-GLUCOSE + FRUCTOSE | mitochondria_0 | 3.2.1.20, 3.2.1.26, 3.2.1.48 | evm.model.supercontig_9.1 or evm.model.supercontig_37.198 | -
ATP:D-fructose 6-phosphotransferase | ATP + FRUCTOSE => ADP + H+ + 6-O-phosphonato-beta-D-fructofuranose | mitochondria_0 | 2.7.1.1, 2.7.1.4 | evm.model.supercontig_84.20 or evm.model.supercontig_78.23 | -
sucrose alpha glucohydrolase n0 | H2O + Sucrose => ALPHA-D-GLUCOSE + FRUCTOSE | nucleus_0 | 3.2.1.20, 3.2.1.26, 3.2.1.48 | evm.model.supercontig_9.1 or evm.model.supercontig_37.198 | -
sucrose 6F phosphate phosphohydrolase | H2O + 6-Phosphosucrose <=> Phosphate + Sucrose | cytosol_0 | 3.1.3.24 | evm.model.supercontig_36.95 | -
sucrose alpha glucohydrolase | H2O + Sucrose => ALPHA-D-GLUCOSE + FRUCTOSE | cytosol_0 | 3.2.1.20, 3.2.1.26, 3.2.1.48 | evm.model.supercontig_9.1 or evm.model.supercontig_37.198 | -
ATP:D-fructose 6-phosphotransferase | ATP + FRUCTOSE => ADP + H+ + 6-O-phosphonato-beta-D-fructofuranose | cytosol_0 | 2.7.1.1, 2.7.1.4 | evm.model.supercontig_116.34 or evm.model.supercontig_21.231 or evm.model.supercontig_21.232 or evm.model.supercontig_9.297 | -
UDP glucose D fructose 6 phosphate 2 alpha D glucosyltransferase | UDP-glucose + 6-O-phosphonato-beta-D-fructofuranose <=> UDP + 6-Phosphosucrose | cytosol_0 | 2.4.1.14 | evm.model.supercontig_46.57 or evm.model.supercontig_83.22 or evm.model.supercontig_217.19 or evm.model.supercontig_142.9 | -